MetaCyc:photorespiration III in an organism or community that the file does not name
Subsystem of Model Exported from COBRA Toolbox (emilpaulitz/PCM), a genome-scale metabolic model of an organism or community that the file does not name. It holds 4 reactions and 6 genes.

1. RuBisCO (RBO_h), EC 4.1.1.39
   O2, oxygen + Ribulose 1,5-bisphosphate + 3 rubisco carboxylation/oxygenation constraint -> 2 H+, proton + 3-Phosphoglycerate + 2-Phosphoglycolate  (chloroplast)
   Genes: (ATTsu_0_1G59890 and AtCg00490) or (ATTsu_0_5G38060 and AtCg00490) or (ATTsu_0_5G38070 and AtCg00490)

2. 2-phosphoglycolate phosphohydrolase (R01334), EC 3.1.3.18
   H2O, water + 2-Phosphoglycolate -> Orthophosphate + Glycolate  (chloroplast)
   Genes: ATTsu_0_5G36730

3. D-glycerate:NAD+ 2-oxidoreductase (R01388), EC 1.1.1.26, 1.1.1.29, 1.1.1.81
   NADH + Hydroxypyruvate -> NAD+ + Glycerate  (chloroplast)
   Note: Imported from aragem model, gpr from Uniprot

4. GCEA kinase (GCEAK_h), EC 2.7.1.31
   Adenosine 5-triphosphate + Glycerate -> Adenosine 5-diphosphate + H+, proton + 3-Phosphoglycerate  (chloroplast)
   Genes: ATTsu_0_1G72530